Biotin metabolism in Chlamydomonas reinhardtii
Subsystem of Chlamydomonas_reinhardtii_SEED_model (FarukEfe/McMasterU-iGEM-2025-Modelling), a genome-scale metabolic model of Chlamydomonas reinhardtii. It holds 3 reactions and 2 genes.
The model file names no subsystems; reactions are grouped by the subsystem or pathway that their identifiers have in BiGG, VMH, KEGG or MetaCyc, so a group may be only a fragment of its pathway.

- L-Alanine + H+ + Pimeloyl-CoA → CoA + CO2 + 8-Amino-7-oxononanoate in the cytosol_0. 6 Carboxyhexanoyl CoA L alanine C carboxyhexanoyltransferase decarboxylating (EC 2.3.1.47), encoded by Cre17.g733650.t1.1.
- S-Adenosyl-L-methionine + 8-Amino-7-oxononanoate ⇌ 7-8-Diaminononanoate + S-Adenosyl-4-methylthio-2-oxobutanoate in the mitochondria_0. S-Adenosyl-L-methionine:8-amino-7-oxononanoate aminotransferase (EC 2.6.1.62), encoded by Cre06.g277200.t1.2.
- ATP + CO2 + 7-8-Diaminononanoate → ADP + Phosphate + 3 H+ + Dethiobiotin in the mitochondria_0. 7,8-Diaminononanoate:carbon-dioxide cyclo-ligase (EC 6.3.3.3), encoded by Cre06.g277200.t1.2.

Genes: Cre06.g277200.t1.2, Cre17.g733650.t1.1